One subsystem of GCA_000010425.1 (dienerlab/2026_strain_course), a genome-scale metabolic model of an organism or community that the file does not name: 75 reactions and 15 genes.

reaction | equation | compartment | EC | gene rule | PMID
ATP:D-glucose 6-phosphotransferase | D-Glucose + ATP → H+ + ADP + D-glucose-6-phosphate | cytosol | 2.7.1.1, 2.7.1.2 | AP009256_1_995 | -
D-glucose-6-phosphate aldose-ketose-isomerase | D-glucose-6-phosphate ⇌ D-fructose-6-phosphate | cytosol | 5.3.1.9 | AP009256_1_241 | -
D-fructose-6-phosphate D-erythrose-4-phosphate-lyase (adding phosphate; acetyl-phosphate-forming) | Phosphate + D-fructose-6-phosphate → H2O + Acetylphosphate + D-Erythrose4-phosphate | cytosol | 4.1.2.22 | AP009256_1_709 | -
ATP:acetate phosphotransferase | ATP + Acetate ⇌ ADP + Acetylphosphate | cytosol | 2.7.2.1 | AP009256_1_545 or AP009256_1_711 | -
D-Fructose 6-phosphate:D-glyceraldehyde-3-phosphate glycolaldehyde transferase | D-fructose-6-phosphate + Glyceraldehyde3-phosphate ⇌ D-Erythrose4-phosphate + D-Xylulose5-phosphate | cytosol | 2.2.1.1 | AP009256_1_860 | -
D-Ribulose-5-phosphate 3-epimerase | D-Ribulose5-phosphate ⇌ D-Xylulose5-phosphate | cytosol | 5.1.3.1 | AP009256_1_820 | -
D-Xylulose 5-phosphate D-glyceraldehyde-3-phosphate-lyase (adding phosphate; acetyl-phosphate-forming) | Phosphate + D-Xylulose5-phosphate → H2O + Acetylphosphate + Glyceraldehyde3-phosphate | cytosol | 4.1.2.9 | AP009256_1_709 | -
D-Glyceraldehyde-3-phosphate:NAD+ oxidoreductase(phosphorylating) | Phosphate + NAD + Glyceraldehyde3-phosphate ⇌ H+ + NADH + 1,3-Bisphospho-D-glycerate | cytosol | 1.2.1.12 | AP009256_1_1121 | -
ATP:3-phospho-D-glycerate 1-phosphotransferase | ATP + 3-Phosphoglycerate ⇌ ADP + 1,3-Bisphospho-D-glycerate | cytosol | 2.7.2.3 | AP009256_1_866 | -
Sedoheptulose-7-phosphate:D-glyceraldehyde-3-phosphate glycolaldehyde transferase | Glyceraldehyde3-phosphate + Sedoheptulose7-phosphate ⇌ ribose-5-phosphate + D-Xylulose5-phosphate | cytosol | 2.2.1.1 | AP009256_1_860 | -
D-ribose-5-phosphate aldose-ketose-isomerase | ribose-5-phosphate ⇌ D-Ribulose5-phosphate | cytosol | 5.3.1.6 | AP009256_1_372 | -
D-ribose-5-phosphate aldose-ketose-isomerase | alpha-D-Ribose 5-phosphate ⇌ D-Ribulose5-phosphate | cytosol | 5.3.1.6 | AP009256_1_372 | -
sedoheptulose-7-phosphate:D-glyceraldehyde-3-phosphate glycolaldehydetransferase | ribose-5-phosphate + Aminofructose 6-phosphate ⇌ Sedoheptulose7-phosphate + Iminoerythrose 4-phosphate | cytosol | 2.2.1.1 | AP009256_1_860 | -
sedoheptulose-7-phosphate:D-glyceraldehyde-3-phosphate glyceronetransferase | Glyceraldehyde3-phosphate + Sedoheptulose7-phosphate ⇌ D-fructose-6-phosphate + D-Erythrose4-phosphate | cytosol | 2.2.1.2 | AP009256_1_861 | -
beta-D-Glucose 6-phosphate ketol-isomerase | beta-D-Glucose 6-phosphate ⇌ D-fructose-6-phosphate | cytosol | 5.3.1.9 | AP009256_1_241 | -
beta-D-Fructose 6-phosphate:D-glyceraldehyde-3-phosphate glycolaldehyde transferase | Glyceraldehyde3-phosphate + 6-O-phosphonato-beta-D-fructofuranose ⇌ D-Erythrose4-phosphate + D-Xylulose5-phosphate | cytosol | 2.2.1.1 | AP009256_1_860 | -
D-xylulose-5-phosphate:thiamin diphosphate glycolaldehydetransferase | TPP + D-Xylulose5-phosphate ⇌ Glyceraldehyde3-phosphate + 2-(1,2-Dihydroxyethyl)-TPP | cytosol | 2.2.1.1 | AP009256_1_860 | -
Sedoheptulose-7-phosphate:D-glyceraldehyde-3-phosphate glycolaldehyde transferase | Glyceraldehyde3-phosphate + Sedoheptulose7-phosphate ⇌ D-Xylulose5-phosphate + alpha-D-Ribose 5-phosphate | cytosol | 2.2.1.1 | AP009256_1_860 | -
sedoheptulose-7-phosphate:D-glyceraldehyde-3-phosphate glycolaldehydetransferase | Aminofructose 6-phosphate + alpha-D-Ribose 5-phosphate ⇌ Sedoheptulose7-phosphate + Iminoerythrose 4-phosphate | cytosol | 2.2.1.1 | AP009256_1_860 | -
D-Sedoheptulose-7-phosphate:thiamin diphosphate glycolaldehydetransferase | TPP + Sedoheptulose7-phosphate ⇌ ribose-5-phosphate + 2-(1,2-Dihydroxyethyl)-TPP | cytosol | 2.2.1.1 | AP009256_1_860 | -
D-Sedoheptulose-7-phosphate:thiamin diphosphate glycolaldehydetransferase | TPP + Sedoheptulose7-phosphate ⇌ 2-(1,2-Dihydroxyethyl)-TPP + alpha-D-Ribose 5-phosphate | cytosol | 2.2.1.1 | AP009256_1_860 | -
alpha-D-Glucose 6-phosphate ketol-isomerase | D-glucose-6-phosphate ⇌ beta-D-Glucose 6-phosphate | cytosol | 5.3.1.9 | AP009256_1_241 | -
2-phospho-D-glycerate hydro-lyase (phosphoenolpyruvate-forming) | 2-Phospho-D-glycerate ⇌ H2O + Phosphoenolpyruvate | cytosol | 4.2.1.11 | AP009256_1_666 | -
ATP:pyruvate 2-O-phosphotransferase | H+ + ADP + Phosphoenolpyruvate → Pyruvate + ATP | cytosol | 2.7.1.40 | AP009256_1_699 | -
(S)-Lactate:NAD+ oxidoreductase | NAD + L-Lactate ⇌ H+ + Pyruvate + NADH | cytosol | 1.1.1.27 | AP009256_1_1158 | -
GTP:pyruvate 2-O-phosphotransferase | H+ + Phosphoenolpyruvate + GDP → Pyruvate + GTP | cytosol | 2.7.1.40 | AP009256_1_699 | -
CTP:pyruvate 2-O-phosphotransferase | H+ + Phosphoenolpyruvate + CDP → Pyruvate + CTP | cytosol | 2.7.1.40 | AP009256_1_699 | -
UTP:pyruvate 2-O-phosphotransferase | H+ + UDP + Phosphoenolpyruvate → Pyruvate + UTP | cytosol | 2.7.1.40 | AP009256_1_699 | -
ITP:pyruvate 2-O-phosphotransferase | H+ + Phosphoenolpyruvate + IDP → Pyruvate + ITP | cytosol | 2.7.1.40 | AP009256_1_699 | -
ITP:D-glucose 6-phosphotransferase | D-Glucose + ITP → H+ + D-glucose-6-phosphate + IDP | cytosol | 2.7.1.1, 2.7.1.2 | AP009256_1_995 | -
ITP:D-fructose 6-phosphotransferase | D-Fructose + ITP → H+ + IDP + D-fructose-6-phosphate | cytosol | 2.7.1.1, 2.7.1.2 | AP009256_1_995 | -
ITP:D-mannose 6-phosphotransferase | ITP + D-Mannose → H+ + IDP + D-mannose-6-phosphate | cytosol | 2.7.1.1, 2.7.1.2 | AP009256_1_995 | -
ITP:D-glucosamine 6-phosphotransferase | ITP + GLUM → H+ + IDP + D-Glucosamine phosphate | cytosol | 2.7.1.1, 2.7.1.2 | AP009256_1_995 | -
ITP:D-hexose 6-phosphotransferase | ITP + D-Hexose → IDP + D-Hexose 6-phosphate | cytosol | 2.7.1.1, 2.7.1.2 | AP009256_1_995 | -
ITP:D-hexose 6-phosphotransferase | ITP + Sorbitol → H+ + IDP + Sorbitol 6-phosphate | cytosol | 2.7.1.1, 2.7.1.2 | AP009256_1_995 | -
ITP:D-glucose 6-phosphotransferase | ITP + ALPHA-D-GLUCOSE → H+ + IDP + 6-O-phosphonato-alpha-D-glucopyranose | cytosol | 2.7.1.1, 2.7.1.2 | AP009256_1_995 | -
alpha-D-Glucose 6-phosphate ketol-isomerase | 6-O-phosphonato-alpha-D-glucopyranose ⇌ 6-O-phosphonato-beta-D-fructofuranose | cytosol | 5.3.1.9 | AP009256_1_241 | -
D-fructose-6-phosphate D-erythrose-4-phosphate-lyase (adding phosphate, acetyl-phosphate-forming) | Phosphate + 6-O-phosphonato-beta-D-fructofuranose → H2O + Acetylphosphate + D-Erythrose4-phosphate | cytosol | 4.1.2.22 | AP009256_1_709 | -
ITP:D-glucose 6-phosphotransferase | beta-D-Glucose + ITP → H+ + IDP + beta-D-Glucose 6-phosphate | cytosol | 2.7.1.1, 2.7.1.2 | AP009256_1_995 | -
ITP:D-fructose 6-phosphotransferase | D-Fructose + ITP → H+ + IDP + 6-O-phosphonato-beta-D-fructofuranose | cytosol | 2.7.1.1, 2.7.1.2 | AP009256_1_995 | -
ITP:D-mannose 6-phosphotransferase | ITP + ALPHA-D-MANNOSE → H+ + IDP + D-mannose-6-phosphate | cytosol | 2.7.1.1, 2.7.1.2 | AP009256_1_995 | -
ITP:D-mannose 6-phosphotransferase | ITP + beta-D-Mannose → H+ + IDP + D-mannose-6-phosphate | cytosol | 2.7.1.1, 2.7.1.2 | AP009256_1_995 | -
ITP:D-glucosamine 6-phosphotransferase | ITP + beta-D-Glucosamine → H+ + IDP + D-Glucosamine phosphate | cytosol | 2.7.1.1, 2.7.1.2 | AP009256_1_995 | -
dATP:pyruvate 2-O-phosphotransferase | H+ + Phosphoenolpyruvate + dADP → Pyruvate + dATP | cytosol | 2.7.1.40 | AP009256_1_699 | -
dATP:D-glucose 6-phosphotransferase | D-Glucose + dATP → H+ + D-glucose-6-phosphate + dADP | cytosol | 2.7.1.1, 2.7.1.2 | AP009256_1_995 | -
dATP:D-fructose 6-phosphotransferase | D-Fructose + dATP → H+ + D-fructose-6-phosphate + dADP | cytosol | 2.7.1.1, 2.7.1.2 | AP009256_1_995 | -
dATP:D-mannose 6-phosphotransferase | dATP + D-Mannose → H+ + dADP + D-mannose-6-phosphate | cytosol | 2.7.1.1, 2.7.1.2 | AP009256_1_995 | -
dATP:D-glucosamine 6-phosphotransferase | dATP + GLUM → H+ + D-Glucosamine phosphate + dADP | cytosol | 2.7.1.1, 2.7.1.2 | AP009256_1_995 | -
dATP:D-hexose 6-phosphotransferase | dATP + D-Hexose → dADP + D-Hexose 6-phosphate | cytosol | 2.7.1.1, 2.7.1.2 | AP009256_1_995 | -
dATP:D-hexose 6-phosphotransferase | Sorbitol + dATP → H+ + dADP + Sorbitol 6-phosphate | cytosol | 2.7.1.1, 2.7.1.2 | AP009256_1_995 | -
dATP:D-glucose 6-phosphotransferase | dATP + ALPHA-D-GLUCOSE → H+ + dADP + 6-O-phosphonato-alpha-D-glucopyranose | cytosol | 2.7.1.1, 2.7.1.2 | AP009256_1_995 | -
dATP:D-glucose 6-phosphotransferase | beta-D-Glucose + dATP → H+ + dADP + beta-D-Glucose 6-phosphate | cytosol | 2.7.1.1, 2.7.1.2 | AP009256_1_995 | -
dATP:D-fructose 6-phosphotransferase | D-Fructose + dATP → H+ + dADP + 6-O-phosphonato-beta-D-fructofuranose | cytosol | 2.7.1.1, 2.7.1.2 | AP009256_1_995 | -
dATP:D-mannose 6-phosphotransferase | dATP + ALPHA-D-MANNOSE → H+ + dADP + D-mannose-6-phosphate | cytosol | 2.7.1.1, 2.7.1.2 | AP009256_1_995 | -
dATP:D-mannose 6-phosphotransferase | dATP + beta-D-Mannose → H+ + dADP + D-mannose-6-phosphate | cytosol | 2.7.1.1, 2.7.1.2 | AP009256_1_995 | -
dATP:D-glucosamine 6-phosphotransferase | dATP + beta-D-Glucosamine → H+ + D-Glucosamine phosphate + dADP | cytosol | 2.7.1.1, 2.7.1.2 | AP009256_1_995 | -
dGTP:pyruvate 2-O-phosphotransferase | H+ + Phosphoenolpyruvate + dGDP → Pyruvate + dGTP | cytosol | 2.7.1.40 | AP009256_1_699 | -
NTP:pyruvate O2-phosphotransferase | H+ + Phosphoenolpyruvate + NDP → Pyruvate + NTP | cytosol | 2.7.1.40 | AP009256_1_699 | -
ATP:D-fructose 6-phosphotransferase | ATP + D-Fructose → H+ + ADP + D-fructose-6-phosphate | cytosol | 2.7.1.1, 2.7.1.2 | AP009256_1_995 | -
ATP:D-mannose 6-phosphotransferase | ATP + D-Mannose → H+ + ADP + D-mannose-6-phosphate | cytosol | 2.7.1.1, 2.7.1.2 | AP009256_1_995 | -
ATP:propanoate phosphotransferase | ATP + Propionate ⇌ ADP + Propionyl phosphate | cytosol | 2.7.2.15, 2.7.2.1 | AP009256_1_545 or AP009256_1_711 | -
2-Phospho-D-glycerate 2,3-phosphomutase | 2-Phospho-D-glycerate ⇌ 3-Phosphoglycerate | cytosol | 5.4.2.11 | AP009256_1_389 | -
ATP:beta-D-glucose 6-phosphotransferase | beta-D-Glucose + ATP → H+ + ADP + beta-D-Glucose 6-phosphate | cytosol | 2.7.1.1, 2.7.1.2 | AP009256_1_995 | -
ATP:D-glucosamine 6-phosphotransferase | ATP + GLUM → H+ + ADP + D-Glucosamine phosphate | cytosol | 2.7.1.1, 2.7.1.2 | AP009256_1_995 | -
ATP:D-hexose 6-phosphotransferase | ATP + D-Hexose → ADP + D-Hexose 6-phosphate | cytosol | 2.7.1.1, 2.7.1.2 | AP009256_1_995 | -
ATP:D-hexose 6-phosphotransferase | ATP + Sorbitol → H+ + ADP + Sorbitol 6-phosphate | cytosol | 2.7.1.1, 2.7.1.2 | AP009256_1_995 | -
3-Mercaptolactate:NAD+ oxidoreductase | NAD + 3-Mercaptolactate ⇌ H+ + NADH + Mercaptopyruvate | cytosol | 1.1.1.27 | AP009256_1_1158 | -
3-Phospho-D-erythronate hydro-lyase | 3-Phospho-D-erythronate ⇌ H2O + Phosphoenol-4-deoxy-3-tetrulosonate | cytosol | 4.2.1.11 | AP009256_1_666 | -
ATP:D-fructose 6-phosphotransferase | ATP + D-Fructose → H+ + ADP + 6-O-phosphonato-beta-D-fructofuranose | cytosol | 2.7.1.1, 2.7.1.2 | AP009256_1_995 | -
ATP:D-mannose 6-phosphotransferase | ATP + ALPHA-D-MANNOSE → H+ + ADP + D-mannose-6-phosphate | cytosol | 2.7.1.1, 2.7.1.2 | AP009256_1_995 | -
ATP:D-mannose 6-phosphotransferase | ATP + beta-D-Mannose → H+ + ADP + D-mannose-6-phosphate | cytosol | 2.7.1.1, 2.7.1.2 | AP009256_1_995 | -
ATP:alpha-D-glucose 6-phosphotransferase | ATP + ALPHA-D-GLUCOSE → H+ + ADP + 6-O-phosphonato-alpha-D-glucopyranose | cytosol | 2.7.1.1, 2.7.1.2 | AP009256_1_995 | -
ATP:D-glucosamine 6-phosphotransferase | ATP + beta-D-Glucosamine → H+ + ADP + D-Glucosamine phosphate | cytosol | 2.7.1.1, 2.7.1.2 | AP009256_1_995 | -
ATP:D-fructose 6-phosphotransferase | ATP + FRUCTOSE → H+ + ADP + 6-O-phosphonato-beta-D-fructofuranose | cytosol | 2.7.1.1, 2.7.1.2 | AP009256_1_995 | -
Ribulose Phosphate 3 Epimerase | L-ribulose-5-phosphate ⇌ L-Xylulose 5-phosphate | cytosol | 5.1.3.1 | AP009256_1_820 | -

Subsystem: Bifidobacterium shunt